unknown_taxon_SEED_model (freiburgermsu/CommScores): Glycine, serine and threonine metabolism
Organism: an organism or community that the file does not name
28 reactions and 79 genes.
The model file names no subsystems; reactions are grouped by the subsystem or pathway that their identifiers have in BiGG, VMH, KEGG or MetaCyc, so a group may be only a fragment of its pathway.

1. ATP:L-aspartate 4-phosphotransferase (rxn00337_c0), EC 2.7.2.4
   ATP + L-Aspartate ⇌ ADP + 4-Phospho-L-aspartate  (cytosol)
   Genes: PAg3_S12_assembly.RAST.CDS.1205 or PAg3_S12_assembly.RAST.CDS.4223 or PAg3_S12_assembly.RAST.CDS.862 or PAg3_S12_assembly.RAST.CDS.862_mRNA

2. L-Aspartate-4-semialdehyde:NADP+ oxidoreductase (phosphorylating) (rxn01643_c0), EC 1.2.1.11
   NADPH + H+ + 4-Phospho-L-aspartate → NADP + Phosphate + L-Aspartate4-semialdehyde  (cytosol)
   Genes: PAg3_S12_assembly.RAST.CDS.3443 or PAg3_S12_assembly.RAST.CDS.3443_mRNA

3. L-Homoserine:NAD+ oxidoreductase (rxn01301_c0), EC 1.1.1.3
   NAD + L-Homoserine ⇌ NADH + H+ + L-Aspartate4-semialdehyde  (cytosol)
   Genes: PAg3_S12_assembly.RAST.CDS.1205 or PAg3_S12_assembly.RAST.CDS.4223

4. L-Homoserine:NADP+ oxidoreductase (rxn01302_c0), EC 1.1.1.3
   NADP + L-Homoserine ⇌ NADPH + H+ + L-Aspartate4-semialdehyde  (cytosol)
   Genes: PAg3_S12_assembly.RAST.CDS.1205 or PAg3_S12_assembly.RAST.CDS.4223

5. L-2,4-diaminobutyrate:2-oxoglutarate 4-aminotransferase (rxn04786_c0), EC 2.6.1.-, 2.6.1.76
   L-Glutamate + L-Aspartate4-semialdehyde ⇌ 2-Oxoglutarate + L-2,4-Diaminobutyrate  (cytosol)
   Genes: PAg3_S12_assembly.RAST.CDS.1886 or PAg3_S12_assembly.RAST.CDS.1886_mRNA

6. 3-Phosphoserine:2-oxoglutarate aminotransferase (rxn02914_c0), EC 2.6.1.52
   2-Oxoglutarate + phosphoserine ⇌ L-Glutamate + 3-Phosphonooxypyruvate  (cytosol)
   Genes: PAg3_S12_assembly.RAST.CDS.2059 or PAg3_S12_assembly.RAST.CDS.2059_mRNA

7. 3-Phospho-D-glycerate:NAD+ 2-oxidoreductase (rxn01101_c0), EC 1.1.1.95
   NAD + 3-Phosphoglycerate ⇌ NADH + H+ + 3-Phosphonooxypyruvate  (cytosol)
   Genes: PAg3_S12_assembly.RAST.CDS.13 or PAg3_S12_assembly.RAST.CDS.13_mRNA or PAg3_S12_assembly.RAST.CDS.1518 or PAg3_S12_assembly.RAST.CDS.1518_mRNA or PAg3_S12_assembly.RAST.CDS.1806 or PAg3_S12_assembly.RAST.CDS.1806_mRNA or PAg3_S12_assembly.RAST.CDS.1836 or PAg3_S12_assembly.RAST.CDS.1836_mRNA or PAg3_S12_assembly.RAST.CDS.2683 or PAg3_S12_assembly.RAST.CDS.2683_mRNA or PAg3_S12_assembly.RAST.CDS.3343 or PAg3_S12_assembly.RAST.CDS.3343_mRNA

8. ATP:(R)-glycerate 3-phosphotransferase (rxn01102_c0), EC 2.7.1.31
   ATP + Glycerate → ADP + H+ + 3-Phosphoglycerate  (cytosol)
   Genes: PAg3_S12_assembly.RAST.CDS.4366 or PAg3_S12_assembly.RAST.CDS.4366_mRNA

9. ATP:L-homoserine O-phosphotransferase (rxn01300_c0), EC 2.7.1.39
   ATP + L-Homoserine → ADP + H+ + O-Phospho-L-homoserine  (cytosol)
   Genes: PAg3_S12_assembly.RAST.CDS.1206 or PAg3_S12_assembly.RAST.CDS.1206_mRNA

10. O phospho L homoserine phosphate lyase adding waterL threonine forming (rxn01069_c0), EC 4.2.3.1, 4.2.99.2
   H2O + O-Phospho-L-homoserine → Phosphate + L-Threonine  (cytosol)
   Genes: PAg3_S12_assembly.RAST.CDS.1207 or PAg3_S12_assembly.RAST.CDS.1207_mRNA

11. L threonine ammonia lyase 2 oxobutanoate forming (rxn00737_c0), EC 4.3.1.19
   L-Threonine → NH3 + 2-Oxobutyrate  (cytosol)
   Genes: PAg3_S12_assembly.RAST.CDS.3306 or PAg3_S12_assembly.RAST.CDS.3306_mRNA

12. L-Threonine:NAD+ oxidoreductase (rxn01068_c0), EC 1.1.1.103
   NAD + L-Threonine ⇌ NADH + H+ + L-2-Amino-acetoacetate  (cytosol)
   Genes: PAg3_S12_assembly.RAST.CDS.4184

13. L threonine acetaldehyde lyase glycine forming (rxn00541_c0), EC 4.1.2.5
   L-Threonine ⇌ Glycine + Acetaldehyde  (cytosol)
   Genes: PAg3_S12_assembly.RAST.CDS.2037 or PAg3_S12_assembly.RAST.CDS.2037_mRNA

14. 5,10-Methylenetetrahydrofolate:glycine hydroxymethyltransferase (rxn00692_c0), EC 2.1.2.1
   H2O + Glycine + 5-10-Methylenetetrahydrofolate ⇌ L-Serine + Tetrahydrofolate  (cytosol)
   Genes: PAg3_S12_assembly.RAST.CDS.3890 or PAg3_S12_assembly.RAST.CDS.3890_mRNA

15. L-serine ammonia-lyase (rxn00165_c0), EC 4.2.1.13, 4.3.1.17, 4.3.1.19
   L-Serine → NH3 + Pyruvate  (cytosol)
   Genes: (PAg3_S12_assembly.RAST.CDS.3306 or PAg3_S12_assembly.RAST.CDS.3306_mRNA) or ((PAg3_S12_assembly.RAST.CDS.260 or PAg3_S12_assembly.RAST.CDS.3433) and (PAg3_S12_assembly.RAST.CDS.260 or PAg3_S12_assembly.RAST.CDS.3433)) or (PAg3_S12_assembly.RAST.CDS.1754 or PAg3_S12_assembly.RAST.CDS.1754_mRNA)

16. L-Serine:pyruvate aminotransferase (rxn00422_c0), EC 2.6.1.51
   Pyruvate + L-Serine ⇌ L-Alanine + Hydroxypyruvate  (cytosol)
   Genes: PAg3_S12_assembly.RAST.CDS.3277

17. D Glycerate NAD plus 2 oxidoreductase (rxn01011_c0), EC 1.1.1.26, 1.1.1.29, 1.1.1.81
   NAD + Glycerate ⇌ NADH + H+ + Hydroxypyruvate  (cytosol)
   Genes: PAg3_S12_assembly.RAST.CDS.2285

18. L serine hydro lyase adding 1 C indol 3 ylglycerol 3 phosphate L tryptophan and glyceraldehyde 3 phosphate forming (rxn01964_c0), EC 4.2.1.20
   L-Serine + Indoleglycerol phosphate → H2O + L-Tryptophan + Glyceraldehyde3-phosphate  (cytosol)
   Genes: (PAg3_S12_assembly.RAST.CDS.338 or PAg3_S12_assembly.RAST.CDS.338_mRNA) and (PAg3_S12_assembly.RAST.CDS.337 or PAg3_S12_assembly.RAST.CDS.337_mRNA)

19. S aminomethyldihydrolipoylprotein 6S tetrahydrofolate aminomethyltransferase ammonia forming (rxn06600_c0), EC 2.1.2.10
   Tetrahydrofolate + S-Aminomethyldihydrolipoylprotein → NH3 + 5-10-Methylenetetrahydrofolate + Dihydrolipolprotein  (cytosol)
   Genes: (PAg3_S12_assembly.RAST.CDS.2676 or PAg3_S12_assembly.RAST.CDS.2676_mRNA) and (PAg3_S12_assembly.RAST.CDS.2675 or PAg3_S12_assembly.RAST.CDS.2675_mRNA)

20. dihydrolipoylprotein:NAD+ oxidoreductase (rxn06493_c0), EC 1.8.1.4
   NAD + Dihydrolipolprotein ⇌ NADH + H+ + Lipoylprotein  (cytosol)
   Genes: PAg3_S12_assembly.RAST.CDS.1294

21. glycine lipoylprotein oxidoreductase decarboxylating and acceptor aminomethylating (rxn06377_c0), EC 1.4.4.2
   Glycine + H+ + Lipoylprotein → CO2 + S-Aminomethyldihydrolipoylprotein  (cytosol)
   Genes: PAg3_S12_assembly.RAST.CDS.2674 or PAg3_S12_assembly.RAST.CDS.2674_mRNA

22. glycine oxygen oxidoreductase deaminating (rxn00269_c0), EC 1.4.3.19, 1.4.3.2, 1.4.3.3
   H2O + O2 + Glycine → NH3 + H2O2 + Glyoxalate  (cytosol)
   Genes: PAg3_S12_assembly.RAST.CDS.1819 or PAg3_S12_assembly.RAST.CDS.1819_mRNA

23. L-Allothreonine acetaldehyde-lyase (rxn04142_c0), EC 4.1.2.48, 4.1.2.49, 4.1.2.5
   L-Allothreonine ⇌ Glycine + Acetaldehyde  (cytosol)
   Genes: PAg3_S12_assembly.RAST.CDS.2037 or PAg3_S12_assembly.RAST.CDS.2037_mRNA

24. Acetyl CoA glycine C acetyltransferase (rxn00274_c0), EC 2.3.1.29
   Acetyl-CoA + Glycine → CoA + L-2-Amino-acetoacetate  (cytosol)
   Genes: PAg3_S12_assembly.RAST.CDS.4183 or PAg3_S12_assembly.RAST.CDS.4183_mRNA

25. O phospho L serine phosphohydrolase (rxn00420_c0), EC 3.1.3.3
   H2O + phosphoserine → Phosphate + L-Serine  (cytosol)
   Genes: PAg3_S12_assembly.RAST.CDS.1177 or PAg3_S12_assembly.RAST.CDS.1177_mRNA or PAg3_S12_assembly.RAST.CDS.2010 or PAg3_S12_assembly.RAST.CDS.2010_mRNA

26. choline dehydrogenase (rxn10770_c0), EC 1.1.1.1
   NAD + Choline ⇌ NADH + H+ + Betaine aldehyde  (cytosol)
   Genes: (PAg3_S12_assembly.RAST.CDS.232 or PAg3_S12_assembly.RAST.CDS.232_mRNA) or (PAg3_S12_assembly.RAST.CDS.1307 or PAg3_S12_assembly.RAST.CDS.1307_mRNA or PAg3_S12_assembly.RAST.CDS.1531 or PAg3_S12_assembly.RAST.CDS.1531_mRNA or PAg3_S12_assembly.RAST.CDS.1611 or PAg3_S12_assembly.RAST.CDS.1611_mRNA or PAg3_S12_assembly.RAST.CDS.226 or PAg3_S12_assembly.RAST.CDS.226_mRNA or PAg3_S12_assembly.RAST.CDS.3041 or PAg3_S12_assembly.RAST.CDS.3041_mRNA or PAg3_S12_assembly.RAST.CDS.315 or PAg3_S12_assembly.RAST.CDS.4045 or PAg3_S12_assembly.RAST.CDS.4045_mRNA or PAg3_S12_assembly.RAST.CDS.890 or PAg3_S12_assembly.RAST.CDS.890_mRNA)

27. p-cumic alcohol:NAD+ oxidoreductase (rxn01867_c0), EC 1.2.1.8
   H2O + NAD + Betaine aldehyde → NADH + 2 H+ + BET  (cytosol)
   Genes: PAg3_S12_assembly.RAST.CDS.233 or PAg3_S12_assembly.RAST.CDS.233_mRNA

28. p-Cumic alcohol:NADP+ oxidoreductase (rxn01868_c0), EC 1.2.1.8
   H2O + NADP + Betaine aldehyde → NADPH + 2 H+ + BET  (cytosol)
   Genes: PAg3_S12_assembly.RAST.CDS.233 or PAg3_S12_assembly.RAST.CDS.233_mRNA

Genes: PAg3_S12_assembly.RAST.CDS.233, PAg3_S12_assembly.RAST.CDS.233_mRNA, PAg3_S12_assembly.RAST.CDS.3306, PAg3_S12_assembly.RAST.CDS.3306_mRNA, PAg3_S12_assembly.RAST.CDS.260, PAg3_S12_assembly.RAST.CDS.3433, PAg3_S12_assembly.RAST.CDS.1754, PAg3_S12_assembly.RAST.CDS.1754_mRNA, PAg3_S12_assembly.RAST.CDS.1294, PAg3_S12_assembly.RAST.CDS.1205, PAg3_S12_assembly.RAST.CDS.4223, PAg3_S12_assembly.RAST.CDS.862, PAg3_S12_assembly.RAST.CDS.862_mRNA, PAg3_S12_assembly.RAST.CDS.4366, PAg3_S12_assembly.RAST.CDS.4366_mRNA, PAg3_S12_assembly.RAST.CDS.3890, PAg3_S12_assembly.RAST.CDS.3890_mRNA, PAg3_S12_assembly.RAST.CDS.1819, PAg3_S12_assembly.RAST.CDS.1819_mRNA, PAg3_S12_assembly.RAST.CDS.3443, PAg3_S12_assembly.RAST.CDS.3443_mRNA, PAg3_S12_assembly.RAST.CDS.3277, PAg3_S12_assembly.RAST.CDS.1206, PAg3_S12_assembly.RAST.CDS.1206_mRNA, PAg3_S12_assembly.RAST.CDS.1177, PAg3_S12_assembly.RAST.CDS.1177_mRNA, PAg3_S12_assembly.RAST.CDS.2010, PAg3_S12_assembly.RAST.CDS.2010_mRNA, PAg3_S12_assembly.RAST.CDS.1207, PAg3_S12_assembly.RAST.CDS.1207_mRNA, PAg3_S12_assembly.RAST.CDS.2674, PAg3_S12_assembly.RAST.CDS.2674_mRNA, PAg3_S12_assembly.RAST.CDS.13, PAg3_S12_assembly.RAST.CDS.13_mRNA, PAg3_S12_assembly.RAST.CDS.1518, PAg3_S12_assembly.RAST.CDS.1518_mRNA, PAg3_S12_assembly.RAST.CDS.1806, PAg3_S12_assembly.RAST.CDS.1806_mRNA, PAg3_S12_assembly.RAST.CDS.1836, PAg3_S12_assembly.RAST.CDS.1836_mRNA, PAg3_S12_assembly.RAST.CDS.2683, PAg3_S12_assembly.RAST.CDS.2683_mRNA, PAg3_S12_assembly.RAST.CDS.3343, PAg3_S12_assembly.RAST.CDS.3343_mRNA, PAg3_S12_assembly.RAST.CDS.2676, PAg3_S12_assembly.RAST.CDS.2676_mRNA, PAg3_S12_assembly.RAST.CDS.2675, PAg3_S12_assembly.RAST.CDS.2675_mRNA, PAg3_S12_assembly.RAST.CDS.4184, PAg3_S12_assembly.RAST.CDS.2037, PAg3_S12_assembly.RAST.CDS.2037_mRNA, PAg3_S12_assembly.RAST.CDS.2285, PAg3_S12_assembly.RAST.CDS.1886, PAg3_S12_assembly.RAST.CDS.1886_mRNA, PAg3_S12_assembly.RAST.CDS.232, PAg3_S12_assembly.RAST.CDS.232_mRNA, PAg3_S12_assembly.RAST.CDS.1307, PAg3_S12_assembly.RAST.CDS.1307_mRNA, PAg3_S12_assembly.RAST.CDS.1531, PAg3_S12_assembly.RAST.CDS.1531_mRNA, PAg3_S12_assembly.RAST.CDS.1611, PAg3_S12_assembly.RAST.CDS.1611_mRNA, PAg3_S12_assembly.RAST.CDS.226, PAg3_S12_assembly.RAST.CDS.226_mRNA, PAg3_S12_assembly.RAST.CDS.3041, PAg3_S12_assembly.RAST.CDS.3041_mRNA, PAg3_S12_assembly.RAST.CDS.315, PAg3_S12_assembly.RAST.CDS.4045, PAg3_S12_assembly.RAST.CDS.4045_mRNA, PAg3_S12_assembly.RAST.CDS.890, PAg3_S12_assembly.RAST.CDS.890_mRNA, PAg3_S12_assembly.RAST.CDS.338, PAg3_S12_assembly.RAST.CDS.338_mRNA, PAg3_S12_assembly.RAST.CDS.337, PAg3_S12_assembly.RAST.CDS.337_mRNA, PAg3_S12_assembly.RAST.CDS.4183, PAg3_S12_assembly.RAST.CDS.4183_mRNA, PAg3_S12_assembly.RAST.CDS.2059, PAg3_S12_assembly.RAST.CDS.2059_mRNA